Inositol phosphate metabolism in Homo sapiens (part 3 of 3)
Subsystem of ecModel (SysBioChalmers/EnzymeConstrained_humanModels), a genome-scale metabolic model of Homo sapiens. It holds 432 reactions and 108 genes.

287. (No10) (HMR_6545No10)
   2.8607e-07 prot_Q8TCD5 [extracellular] + pmet_HMR_6545 [cytosol] -> 1-phosphatidyl-1D-myo-inositol-3-phosphate [cytosol] + Pi [cytosol]
   Genes: NT5C

288. (No11) (HMR_6545No11)
   2.8607e-07 prot_Q9BX95 [extracellular] + pmet_HMR_6545 [cytosol] -> 1-phosphatidyl-1D-myo-inositol-3-phosphate [cytosol] + Pi [cytosol]
   Genes: SGPP1

289. (No12) (HMR_6545No12)
   pmet_HMR_6545 [cytosol] + 2.8607e-07 prot_Q05D32 [extracellular] -> 1-phosphatidyl-1D-myo-inositol-3-phosphate [cytosol] + Pi [cytosol]
   Genes: CTDSPL2

290. (No13) (HMR_6545No13)
   pmet_HMR_6545 [cytosol] + 2.8607e-07 prot_Q9Y217 [extracellular] -> 1-phosphatidyl-1D-myo-inositol-3-phosphate [cytosol] + Pi [cytosol]
   Genes: MTMR6

291. (No14) (HMR_6545No14)
   2.8607e-07 prot_O75319 [extracellular] + pmet_HMR_6545 [cytosol] -> 1-phosphatidyl-1D-myo-inositol-3-phosphate [cytosol] + Pi [cytosol]
   Genes: DUSP11

292. (No15) (HMR_6545No15)
   2.8607e-07 prot_A2A3K4 [extracellular] + pmet_HMR_6545 [cytosol] -> 1-phosphatidyl-1D-myo-inositol-3-phosphate [cytosol] + Pi [cytosol]
   Genes: PTPDC1

293. (No16) (HMR_6545No16)
   pmet_HMR_6545 [cytosol] + 2.8607e-07 prot_Q8NBV4 [extracellular] -> 1-phosphatidyl-1D-myo-inositol-3-phosphate [cytosol] + Pi [cytosol]
   Genes: PLPP7

294. (No17) (HMR_6545No17)
   pmet_HMR_6545 [cytosol] + 2.8607e-07 prot_Q8IWX5 [extracellular] -> 1-phosphatidyl-1D-myo-inositol-3-phosphate [cytosol] + Pi [cytosol]
   Genes: SGPP2

295. (No18) (HMR_6545No18)
   pmet_HMR_6545 [cytosol] + 2.8607e-07 prot_Q8NCE2 [extracellular] -> 1-phosphatidyl-1D-myo-inositol-3-phosphate [cytosol] + Pi [cytosol]
   Genes: MTMR14

296. (No19) (HMR_6545No19)
   pmet_HMR_6545 [cytosol] + 2.8607e-07 prot_O15357 [extracellular] -> 1-phosphatidyl-1D-myo-inositol-3-phosphate [cytosol] + Pi [cytosol]
   Genes: INPPL1

297. (No20) (HMR_6545No20)
   pmet_HMR_6545 [cytosol] + 0.00019841 prot_Q10713 [extracellular] -> 1-phosphatidyl-1D-myo-inositol-3-phosphate [cytosol] + Pi [cytosol]
   Genes: PMPCA

298. (No21) (HMR_6545No21)
   pmet_HMR_6545 [cytosol] + 1.712e-05 prot_Q9Y2H2 [extracellular] -> 1-phosphatidyl-1D-myo-inositol-3-phosphate [cytosol] + Pi [cytosol]
   Genes: INPP5F

299. (No22) (HMR_6545No22)
   pmet_HMR_6545 [cytosol] + 2.8607e-07 prot_Q8WXK4 [extracellular] -> 1-phosphatidyl-1D-myo-inositol-3-phosphate [cytosol] + Pi [cytosol]
   Genes: ASB12

300. (No23) (HMR_6545No23)
   2.8607e-07 prot_Q9NPB1 [extracellular] + pmet_HMR_6545 [cytosol] -> 1-phosphatidyl-1D-myo-inositol-3-phosphate [cytosol] + Pi [cytosol]
   Genes: NT5M

301. (No24) (HMR_6545No24)
   pmet_HMR_6545 [cytosol] + 2.8607e-07 prot_Q8IY26 [extracellular] -> 1-phosphatidyl-1D-myo-inositol-3-phosphate [cytosol] + Pi [cytosol]
   Genes: PLPP6

302. (No25) (HMR_6545No25)
   pmet_HMR_6545 [cytosol] + 2.8607e-07 prot_Q9NTJ5 [extracellular] -> 1-phosphatidyl-1D-myo-inositol-3-phosphate [cytosol] + Pi [cytosol]
   Genes: SACM1L

303. (No26) (HMR_6545No26)
   pmet_HMR_6545 [cytosol] + 2.8607e-07 prot_Q86V88 [extracellular] -> 1-phosphatidyl-1D-myo-inositol-3-phosphate [cytosol] + Pi [cytosol]
   Genes: MDP1

304. (No2) (HMR_6549No2)
   pmet_HMR_6549 [cytosol] + 2.8607e-07 prot_O15327 [extracellular] -> 1-phosphatidyl-1D-myo-inositol-3-phosphate [cytosol] + Pi [cytosol]
   Genes: INPP4B

305. (No2) (HMR_6548No2)
   pmet_HMR_6548 [cytosol] + 7.7809e-07 prot_O00750 [extracellular] -> 1-phosphatidyl-1D-myo-inositol-3,4-bisphosphate [cytosol] + ADP [cytosol] + H+ [cytosol]
   Genes: PIK3C2B

306. (No3) (HMR_6548No3)
   pmet_HMR_6548 [cytosol] + 7.7809e-07 prot_O75747 [extracellular] -> 1-phosphatidyl-1D-myo-inositol-3,4-bisphosphate [cytosol] + ADP [cytosol] + H+ [cytosol]
   Genes: PIK3C2G

307. (No4) (HMR_6548No4)
   pmet_HMR_6548 [cytosol] + 7.7809e-07 prot_Q8WYR1 [extracellular] -> 1-phosphatidyl-1D-myo-inositol-3,4-bisphosphate [cytosol] + ADP [cytosol] + H+ [cytosol]
   Genes: PIK3R5

308. (No2) (HMR_6552No2)
   pmet_HMR_6552 [cytosol] + 0.00012816 prot_Q01968 [extracellular] -> 1-phosphatidyl-1D-myo-inositol-4-phosphate [cytosol] + Pi [cytosol]
   Genes: OCRL

309. (No3) (HMR_6552No3)
   pmet_HMR_6552 [cytosol] + 0.00012816 prot_Q9NRR6 [extracellular] -> 1-phosphatidyl-1D-myo-inositol-4-phosphate [cytosol] + Pi [cytosol]
   Genes: INPP5E

310. (No4) (HMR_6552No4)
   pmet_HMR_6552 [cytosol] + 0.00012816 prot_O43426 [extracellular] -> 1-phosphatidyl-1D-myo-inositol-4-phosphate [cytosol] + Pi [cytosol]
   Genes: SYNJ1

311. (No5) (HMR_6552No5)
   pmet_HMR_6552 [cytosol] + 0.00012816 prot_P32019 [extracellular] -> 1-phosphatidyl-1D-myo-inositol-4-phosphate [cytosol] + Pi [cytosol]
   Genes: INPP5B

312. (No2) (HMR_6554No2)
   pmet_HMR_6554 [cytosol] + 0.026455 prot_Q8TBX8 [extracellular] -> ADP [cytosol] + phosphatidylinositol-4,5-bisphosphate [cytosol]
   Genes: PIP4K2C

313. (No3) (HMR_6554No3)
   pmet_HMR_6554 [cytosol] + 0.026455 prot_P78356 [extracellular] -> ADP [cytosol] + phosphatidylinositol-4,5-bisphosphate [cytosol]
   Genes: PIP4K2B

314. (No2) (HMR_6579No2)
   0.00060106 prot_Q99755 [extracellular] + pmet_HMR_6579 [cytosol] -> 1-phosphatidyl-1D-myo-inositol-5-phosphate [cytosol] + ADP [cytosol]
   Genes: PIP5K1A

315. (No3) (HMR_6579No3)
   0.00060106 prot_Q5T9C9 [extracellular] + pmet_HMR_6579 [cytosol] -> 1-phosphatidyl-1D-myo-inositol-5-phosphate [cytosol] + ADP [cytosol]
   Genes: PIP5KL1

316. (No4) (HMR_6579No4)
   0.00060106 prot_O60331 [extracellular] + pmet_HMR_6579 [cytosol] -> 1-phosphatidyl-1D-myo-inositol-5-phosphate [cytosol] + ADP [cytosol]
   Genes: PIP5K1C

317. (No2) (HMR_6547No2)
   1.5432e-05 prot_Q9NRX4 [extracellular] + pmet_HMR_6547 [cytosol] -> PI pool [cytosol] + Pi [cytosol]
   Genes: PHPT1

318. (No3) (HMR_6547No3)
   2.8607e-07 prot_Q13613 [extracellular] + pmet_HMR_6547 [cytosol] -> PI pool [cytosol] + Pi [cytosol]
   Genes: MTMR1

319. (No4) (HMR_6547No4)
   2.8607e-07 prot_Q13614 [extracellular] + pmet_HMR_6547 [cytosol] -> PI pool [cytosol] + Pi [cytosol]
   Genes: MTMR2

320. (No5) (HMR_6547No5)
   2.8607e-07 prot_Q96EF0 [extracellular] + pmet_HMR_6547 [cytosol] -> PI pool [cytosol] + Pi [cytosol]
   Genes: MTMR8

321. (No6) (HMR_6547No6)
   2.8607e-07 prot_Q63HR2 [extracellular] + pmet_HMR_6547 [cytosol] -> PI pool [cytosol] + Pi [cytosol]
   Genes: TNS2

322. (No7) (HMR_6547No7)
   2.8607e-07 prot_Q86UY8 [extracellular] + pmet_HMR_6547 [cytosol] -> PI pool [cytosol] + Pi [cytosol]
   Genes: NT5DC3

323. (No8) (HMR_6547No8)
   2.8607e-07 prot_Q92562 [extracellular] + pmet_HMR_6547 [cytosol] -> PI pool [cytosol] + Pi [cytosol]
   Genes: FIG4

324. (No9) (HMR_6547No9)
   2.8607e-07 prot_Q32ZL2 [extracellular] + pmet_HMR_6547 [cytosol] -> PI pool [cytosol] + Pi [cytosol]
   Genes: PLPPR5

325. (No10) (HMR_6547No10)
   2.8607e-07 prot_Q8TCD5 [extracellular] + pmet_HMR_6547 [cytosol] -> PI pool [cytosol] + Pi [cytosol]
   Genes: NT5C

326. (No11) (HMR_6547No11)
   2.8607e-07 prot_Q9BX95 [extracellular] + pmet_HMR_6547 [cytosol] -> PI pool [cytosol] + Pi [cytosol]
   Genes: SGPP1

327. (No12) (HMR_6547No12)
   2.8607e-07 prot_Q05D32 [extracellular] + pmet_HMR_6547 [cytosol] -> PI pool [cytosol] + Pi [cytosol]
   Genes: CTDSPL2

328. (No13) (HMR_6547No13)
   2.8607e-07 prot_Q9Y217 [extracellular] + pmet_HMR_6547 [cytosol] -> PI pool [cytosol] + Pi [cytosol]
   Genes: MTMR6

329. (No14) (HMR_6547No14)
   2.8607e-07 prot_O75319 [extracellular] + pmet_HMR_6547 [cytosol] -> PI pool [cytosol] + Pi [cytosol]
   Genes: DUSP11

330. (No15) (HMR_6547No15)
   2.8607e-07 prot_A2A3K4 [extracellular] + pmet_HMR_6547 [cytosol] -> PI pool [cytosol] + Pi [cytosol]
   Genes: PTPDC1

331. (No16) (HMR_6547No16)
   2.8607e-07 prot_Q8NBV4 [extracellular] + pmet_HMR_6547 [cytosol] -> PI pool [cytosol] + Pi [cytosol]
   Genes: PLPP7

332. (No17) (HMR_6547No17)
   2.8607e-07 prot_Q8IWX5 [extracellular] + pmet_HMR_6547 [cytosol] -> PI pool [cytosol] + Pi [cytosol]
   Genes: SGPP2

333. (No18) (HMR_6547No18)
   2.8607e-07 prot_Q8NCE2 [extracellular] + pmet_HMR_6547 [cytosol] -> PI pool [cytosol] + Pi [cytosol]
   Genes: MTMR14

334. (No19) (HMR_6547No19)
   2.8607e-07 prot_O15357 [extracellular] + pmet_HMR_6547 [cytosol] -> PI pool [cytosol] + Pi [cytosol]
   Genes: INPPL1

335. (No20) (HMR_6547No20)
   0.00019841 prot_Q10713 [extracellular] + pmet_HMR_6547 [cytosol] -> PI pool [cytosol] + Pi [cytosol]
   Genes: PMPCA

336. (No21) (HMR_6547No21)
   1.712e-05 prot_Q9Y2H2 [extracellular] + pmet_HMR_6547 [cytosol] -> PI pool [cytosol] + Pi [cytosol]
   Genes: INPP5F

337. (No22) (HMR_6547No22)
   2.8607e-07 prot_Q9NPB1 [extracellular] + pmet_HMR_6547 [cytosol] -> PI pool [cytosol] + Pi [cytosol]
   Genes: NT5M

338. (No23) (HMR_6547No23)
   2.8607e-07 prot_Q8IY26 [extracellular] + pmet_HMR_6547 [cytosol] -> PI pool [cytosol] + Pi [cytosol]
   Genes: PLPP6

339. (No24) (HMR_6547No24)
   2.8607e-07 prot_Q9NTJ5 [extracellular] + pmet_HMR_6547 [cytosol] -> PI pool [cytosol] + Pi [cytosol]
   Genes: SACM1L

340. (No25) (HMR_6547No25)
   2.8607e-07 prot_Q86V88 [extracellular] + pmet_HMR_6547 [cytosol] -> PI pool [cytosol] + Pi [cytosol]
   Genes: MDP1

341. (No2) (HMR_6546No2)
   pmet_HMR_6546 [cytosol] + 0.00010028 prot_Q9UBF8 [extracellular] -> 1-phosphatidyl-1D-myo-inositol-4-phosphate [cytosol] + ADP [cytosol] + H+ [cytosol]
   Genes: PI4KB

342. (No3) (HMR_6546No3)
   pmet_HMR_6546 [cytosol] + 0.00010028 prot_Q9BTU6 [extracellular] -> 1-phosphatidyl-1D-myo-inositol-4-phosphate [cytosol] + ADP [cytosol] + H+ [cytosol]
   Genes: PI4K2A

343. (No4) (HMR_6546No4)
   pmet_HMR_6546 [cytosol] + 0.00010028 prot_P42356 [extracellular] -> 1-phosphatidyl-1D-myo-inositol-4-phosphate [cytosol] + ADP [cytosol] + H+ [cytosol]
   Genes: PI4KA

344. (No2) (HMR_6543No2)
   pmet_HMR_6543 [cytosol] + 2.8607e-07 prot_Q13496 [extracellular] -> PI pool [cytosol] + Pi [cytosol]
   Genes: MTM1

345. (arm) (arm_HMR_6580)
   ATP + PI pool -> pmet_HMR_6580  (Golgi apparatus)
   Genes: PIP5K1B or PIP5K1A or PIP5KL1 or PIP5K1C

346. (No1) (HMR_6580No1)
   0.00060106 prot_O14986 [extracellular] + pmet_HMR_6580 [Golgi apparatus] -> 1-phosphatidyl-1D-myo-inositol-5-phosphate [Golgi apparatus] + ADP [Golgi apparatus]
   Genes: PIP5K1B

347. (arm) (arm_HMR_6584)
   1-phosphatidyl-1D-myo-inositol-5-phosphate + H2O -> pmet_HMR_6584  (Golgi apparatus)
   Genes: TPTE2 or PTEN

348. (No1) (HMR_6584No1)
   0.0023148 prot_Q6XPS3 [extracellular] + pmet_HMR_6584 [Golgi apparatus] -> PI pool [Golgi apparatus] + Pi [Golgi apparatus]
   Genes: TPTE2

349. (No2) (HMR_6584No2)
   1.0767e-06 prot_P60484 [extracellular] + pmet_HMR_6584 [Golgi apparatus] -> PI pool [Golgi apparatus] + Pi [Golgi apparatus]
   Genes: PTEN

350. (No2) (HMR_6580No2)
   0.00060106 prot_Q99755 [extracellular] + pmet_HMR_6580 [Golgi apparatus] -> 1-phosphatidyl-1D-myo-inositol-5-phosphate [Golgi apparatus] + ADP [Golgi apparatus]
   Genes: PIP5K1A

351. (No3) (HMR_6580No3)
   0.00060106 prot_Q5T9C9 [extracellular] + pmet_HMR_6580 [Golgi apparatus] -> 1-phosphatidyl-1D-myo-inositol-5-phosphate [Golgi apparatus] + ADP [Golgi apparatus]
   Genes: PIP5KL1

352. (No4) (HMR_6580No4)
   0.00060106 prot_O60331 [extracellular] + pmet_HMR_6580 [Golgi apparatus] -> 1-phosphatidyl-1D-myo-inositol-5-phosphate [Golgi apparatus] + ADP [Golgi apparatus]
   Genes: PIP5K1C

353. (arm) (arm_HMR_6581)
   ATP + PI pool -> pmet_HMR_6581  (endoplasmic reticulum)
   Genes: PIP5K1B or PIP5K1A or PIP5KL1 or PIP5K1C

354. (No1) (HMR_6581No1)
   0.00060106 prot_O14986 [extracellular] + pmet_HMR_6581 [endoplasmic reticulum] -> 1-phosphatidyl-1D-myo-inositol-5-phosphate [endoplasmic reticulum] + ADP [endoplasmic reticulum]
   Genes: PIP5K1B

355. (arm) (arm_HMR_6585)
   1-phosphatidyl-1D-myo-inositol-5-phosphate + H2O -> pmet_HMR_6585  (endoplasmic reticulum)
   Genes: TPTE2 or PTEN

356. (No1) (HMR_6585No1)
   0.0023148 prot_Q6XPS3 [extracellular] + pmet_HMR_6585 [endoplasmic reticulum] -> PI pool [endoplasmic reticulum] + Pi [endoplasmic reticulum]
   Genes: TPTE2

357. (No2) (HMR_6585No2)
   1.0767e-06 prot_P60484 [extracellular] + pmet_HMR_6585 [endoplasmic reticulum] -> PI pool [endoplasmic reticulum] + Pi [endoplasmic reticulum]
   Genes: PTEN

358. (No2) (HMR_6581No2)
   0.00060106 prot_Q99755 [extracellular] + pmet_HMR_6581 [endoplasmic reticulum] -> 1-phosphatidyl-1D-myo-inositol-5-phosphate [endoplasmic reticulum] + ADP [endoplasmic reticulum]
   Genes: PIP5K1A

359. (No3) (HMR_6581No3)
   0.00060106 prot_Q5T9C9 [extracellular] + pmet_HMR_6581 [endoplasmic reticulum] -> 1-phosphatidyl-1D-myo-inositol-5-phosphate [endoplasmic reticulum] + ADP [endoplasmic reticulum]
   Genes: PIP5KL1

360. (No4) (HMR_6581No4)
   0.00060106 prot_O60331 [extracellular] + pmet_HMR_6581 [endoplasmic reticulum] -> 1-phosphatidyl-1D-myo-inositol-5-phosphate [endoplasmic reticulum] + ADP [endoplasmic reticulum]
   Genes: PIP5K1C

361. (No1) (HMR_8799No1)
   1D-myo-inositol-1,3,4,5-tetrakisphosphate [nucleus] + ATP [nucleus] + 0.00014119 prot_Q8NFU5 [extracellular] -> 1D-myo-inositol-1,3,4,5,6-pentakisphosphate [nucleus] + ADP [nucleus] + H+ [nucleus]
   Genes: IPMK

362. (No1) (HMR_8803No1)
   1D-myo-inositol-1,4,5,6-tetrakisphosphate [nucleus] + ATP [nucleus] + 0.00014119 prot_Q8NFU5 [extracellular] -> 1D-myo-inositol-1,3,4,5,6-pentakisphosphate [nucleus] + ADP [nucleus] + H+ [nucleus]
   Genes: IPMK

363. (No1) (HMR_8804No1)
   ATP [nucleus] + D-myo-inositol-1,4,5-trisphosphate [nucleus] + 0.00014119 prot_Q8NFU5 [extracellular] -> 1D-myo-inositol-1,4,5,6-tetrakisphosphate [nucleus] + ADP [nucleus] + H+ [nucleus]
   Genes: IPMK

364. (No1) (HMR_8805No1)
   ATP [nucleus] + D-myo-inositol-1,4,5-trisphosphate [nucleus] + 0.00014119 prot_Q8NFU5 [extracellular] -> 1D-myo-inositol-1,3,4,5-tetrakisphosphate [nucleus] + ADP [nucleus] + H+ [nucleus]
   Genes: IPMK

365. (No1) (HMR_8807No1)
   H2O [nucleus] + phosphatidylinositol-3,4,5-trisphosphate [nucleus] + 1.0767e-06 prot_P60484 [extracellular] -> phosphatidylinositol-4,5-bisphosphate [nucleus] + Pi [nucleus]
   Genes: PTEN

366. (arm) (arm_HMR_8816)
   ATP + phosphatidylinositol-4,5-bisphosphate -> pmet_HMR_8816  (nucleus)
   Genes: PIK3CB or PIK3CG or PIK3CA or PIK3CD

367. (No1) (HMR_8816No1)
   7.7809e-07 prot_P42338 [extracellular] + pmet_HMR_8816 [nucleus] -> ADP [nucleus] + H+ [nucleus] + phosphatidylinositol-3,4,5-trisphosphate [nucleus]
   Genes: PIK3CB

368. (arm) (arm_HMR_8808)
   H2O + phosphatidylinositol-3,4,5-trisphosphate -> pmet_HMR_8808  (nucleus)
   Genes: INPPL1 or INPP5D

369. (No1) (HMR_8808No1)
   2.8607e-07 prot_O15357 [extracellular] + pmet_HMR_8808 [nucleus] -> 1-phosphatidyl-1D-myo-inositol-3,4-bisphosphate [nucleus] + Pi [nucleus]
   Genes: INPPL1

370. (No1) (HMR_8809No1)
   1-phosphatidyl-1D-myo-inositol-3,4-bisphosphate [nucleus] + H2O [nucleus] + 2.8607e-07 prot_Q13496 [extracellular] -> 1-phosphatidyl-1D-myo-inositol-4-phosphate [nucleus] + Pi [nucleus]
   Genes: MTM1

371. (arm) (arm_HMR_8819)
   1-phosphatidyl-1D-myo-inositol-4-phosphate + ATP -> pmet_HMR_8819  (nucleus)
   Genes: PIK3C2A or PIK3C2B or PIK3C2G

372. (No1) (HMR_8819No1)
   7.7809e-07 prot_O00443 [extracellular] + pmet_HMR_8819 [nucleus] -> 1-phosphatidyl-1D-myo-inositol-3,4-bisphosphate [nucleus] + ADP [nucleus] + H+ [nucleus]
   Genes: PIK3C2A

373. (arm) (arm_HMR_8810)
   1-phosphatidyl-1D-myo-inositol-3,4-bisphosphate + H2O -> pmet_HMR_8810  (nucleus)
   Genes: INPP4A or INPP4B

374. (No1) (HMR_8810No1)
   2.8607e-07 prot_Q96PE3 [extracellular] + pmet_HMR_8810 [nucleus] -> 1-phosphatidyl-1D-myo-inositol-3-phosphate [nucleus] + Pi [nucleus]
   Genes: INPP4A

375. (No1) (HMR_8812No1)
   1-phosphatidyl-1D-myo-inositol-3-phosphate [nucleus] + H2O [nucleus] + 2.8607e-07 prot_Q13496 [extracellular] -> PI pool [nucleus] + Pi [nucleus]
   Genes: MTM1

376. (No1) (HMR_8829No1)
   ATP [nucleus] + PI pool [nucleus] + 0.015035 prot_Q8NEB9 [extracellular] -> 1-phosphatidyl-1D-myo-inositol-3-phosphate [nucleus] + ADP [nucleus] + H+ [nucleus]
   Genes: PIK3C3

377. (arm) (arm_HMR_8814)
   1-phosphatidyl-1D-myo-inositol-3-phosphate + ATP -> pmet_HMR_8814  (nucleus)
   Genes: PIP5K1B or PIP5K1A or PIP5KL1 or PIP5K1C

378. (No1) (HMR_8814No1)
   0.00060106 prot_O14986 [extracellular] + pmet_HMR_8814 [nucleus] -> 1-phosphatidyl-1D-myo-inositol-3,4-bisphosphate [nucleus] + ADP [nucleus] + H+ [nucleus]
   Genes: PIP5K1B

379. (arm) (arm_HMR_8811)
   1-phosphatidyl-1D-myo-inositol-3,4-bisphosphate + ATP -> pmet_HMR_8811  (nucleus)
   Genes: PIP5K1B or PIP5K1A or PIP5KL1 or PIP5K1C

380. (No1) (HMR_8811No1)
   0.00060106 prot_O14986 [extracellular] + pmet_HMR_8811 [nucleus] -> ADP [nucleus] + H+ [nucleus] + phosphatidylinositol-3,4,5-trisphosphate [nucleus]
   Genes: PIP5K1B

381. (No2) (HMR_8811No2)
   0.00060106 prot_Q99755 [extracellular] + pmet_HMR_8811 [nucleus] -> ADP [nucleus] + H+ [nucleus] + phosphatidylinositol-3,4,5-trisphosphate [nucleus]
   Genes: PIP5K1A

382. (No3) (HMR_8811No3)
   0.00060106 prot_Q5T9C9 [extracellular] + pmet_HMR_8811 [nucleus] -> ADP [nucleus] + H+ [nucleus] + phosphatidylinositol-3,4,5-trisphosphate [nucleus]
   Genes: PIP5KL1

383. (No4) (HMR_8811No4)
   0.00060106 prot_O60331 [extracellular] + pmet_HMR_8811 [nucleus] -> ADP [nucleus] + H+ [nucleus] + phosphatidylinositol-3,4,5-trisphosphate [nucleus]
   Genes: PIP5K1C

384. (No2) (HMR_8814No2)
   0.00060106 prot_Q99755 [extracellular] + pmet_HMR_8814 [nucleus] -> 1-phosphatidyl-1D-myo-inositol-3,4-bisphosphate [nucleus] + ADP [nucleus] + H+ [nucleus]
   Genes: PIP5K1A

385. (No3) (HMR_8814No3)
   0.00060106 prot_Q5T9C9 [extracellular] + pmet_HMR_8814 [nucleus] -> 1-phosphatidyl-1D-myo-inositol-3,4-bisphosphate [nucleus] + ADP [nucleus] + H+ [nucleus]
   Genes: PIP5KL1

386. (No4) (HMR_8814No4)
   0.00060106 prot_O60331 [extracellular] + pmet_HMR_8814 [nucleus] -> 1-phosphatidyl-1D-myo-inositol-3,4-bisphosphate [nucleus] + ADP [nucleus] + H+ [nucleus]
   Genes: PIP5K1C

387. (arm) (arm_HMR_8830)
   ATP + PI pool -> pmet_HMR_8830  (nucleus)
   Genes: PI4K2B or PI4KB or PI4K2A or PI4KA

388. (No1) (HMR_8830No1)
   0.00010028 prot_Q8TCG2 [extracellular] + pmet_HMR_8830 [nucleus] -> 1-phosphatidyl-1D-myo-inositol-4-phosphate [nucleus] + ADP [nucleus] + H+ [nucleus]
   Genes: PI4K2B

389. (arm) (arm_HMR_8821)
   1-phosphatidyl-1D-myo-inositol-4-phosphate + ATP -> pmet_HMR_8821  (nucleus)
   Genes: PIP5K1B or PIP5K1A or PIP5KL1 or PIP5K1C

390. (No1) (HMR_8821No1)
   0.00060106 prot_O14986 [extracellular] + pmet_HMR_8821 [nucleus] -> ADP [nucleus] + H+ [nucleus] + phosphatidylinositol-4,5-bisphosphate [nucleus]
   Genes: PIP5K1B

391. (arm) (arm_HMR_8817)
   H2O + phosphatidylinositol-4,5-bisphosphate -> pmet_HMR_8817  (nucleus)
   Genes: SYNJ2 or OCRL or INPP5E or SYNJ1 or INPP5B

392. (No1) (HMR_8817No1)
   0.00012816 prot_O15056 [extracellular] + pmet_HMR_8817 [nucleus] -> 1-phosphatidyl-1D-myo-inositol-4-phosphate [nucleus] + Pi [nucleus]
   Genes: SYNJ2

393. (No1) (HMR_8823No1)
   1-phosphatidyl-1D-myo-inositol-4-phosphate [nucleus] + H2O [nucleus] + 3.2051e-07 prot_Q9NQ66 [extracellular] -> 1,2-diacylglycerol-LD-TAG pool [nucleus] + 1D-myo-inositol-1,4-bisphosphate [nucleus] + H+ [nucleus]
   Genes: ENSG00000182621

394. (No2) (HMR_8817No2)
   0.00012816 prot_Q01968 [extracellular] + pmet_HMR_8817 [nucleus] -> 1-phosphatidyl-1D-myo-inositol-4-phosphate [nucleus] + Pi [nucleus]
   Genes: OCRL

395. (No3) (HMR_8817No3)
   0.00012816 prot_Q9NRR6 [extracellular] + pmet_HMR_8817 [nucleus] -> 1-phosphatidyl-1D-myo-inositol-4-phosphate [nucleus] + Pi [nucleus]
   Genes: INPP5E

396. (No4) (HMR_8817No4)
   0.00012816 prot_O43426 [extracellular] + pmet_HMR_8817 [nucleus] -> 1-phosphatidyl-1D-myo-inositol-4-phosphate [nucleus] + Pi [nucleus]
   Genes: SYNJ1

397. (No5) (HMR_8817No5)
   0.00012816 prot_P32019 [extracellular] + pmet_HMR_8817 [nucleus] -> 1-phosphatidyl-1D-myo-inositol-4-phosphate [nucleus] + Pi [nucleus]
   Genes: INPP5B

398. (arm) (arm_HMR_8818)
   H2O + phosphatidylinositol-4,5-bisphosphate -> pmet_HMR_8818  (nucleus)
   Genes: PLCB4 or PLCD4 or PLCG1 or PLCB2 or PLCE1 or PLCZ1 or PLCB3 or PLCD3 or ENSG00000182621 or PLCD1 or ENSG00000197943

399. (No1) (HMR_8818No1)
   3.2051e-07 prot_Q15147 [extracellular] + pmet_HMR_8818 [nucleus] -> 1,2-diacylglycerol-LD-TAG pool [nucleus] + D-myo-inositol-1,4,5-trisphosphate [nucleus] + H+ [nucleus]
   Genes: PLCB4

400. (No2) (HMR_8818No2)
   3.2051e-07 prot_Q9BRC7 [extracellular] + pmet_HMR_8818 [nucleus] -> 1,2-diacylglycerol-LD-TAG pool [nucleus] + D-myo-inositol-1,4,5-trisphosphate [nucleus] + H+ [nucleus]
   Genes: PLCD4

401. (No3) (HMR_8818No3)
   3.2051e-07 prot_P19174 [extracellular] + pmet_HMR_8818 [nucleus] -> 1,2-diacylglycerol-LD-TAG pool [nucleus] + D-myo-inositol-1,4,5-trisphosphate [nucleus] + H+ [nucleus]
   Genes: PLCG1

402. (No4) (HMR_8818No4)
   3.2051e-07 prot_Q00722 [extracellular] + pmet_HMR_8818 [nucleus] -> 1,2-diacylglycerol-LD-TAG pool [nucleus] + D-myo-inositol-1,4,5-trisphosphate [nucleus] + H+ [nucleus]
   Genes: PLCB2

403. (No5) (HMR_8818No5)
   3.2051e-07 prot_Q9P212 [extracellular] + pmet_HMR_8818 [nucleus] -> 1,2-diacylglycerol-LD-TAG pool [nucleus] + D-myo-inositol-1,4,5-trisphosphate [nucleus] + H+ [nucleus]
   Genes: PLCE1

404. (No6) (HMR_8818No6)
   3.2051e-07 prot_Q86YW0 [extracellular] + pmet_HMR_8818 [nucleus] -> 1,2-diacylglycerol-LD-TAG pool [nucleus] + D-myo-inositol-1,4,5-trisphosphate [nucleus] + H+ [nucleus]
   Genes: PLCZ1

405. (No7) (HMR_8818No7)
   3.2051e-07 prot_Q01970 [extracellular] + pmet_HMR_8818 [nucleus] -> 1,2-diacylglycerol-LD-TAG pool [nucleus] + D-myo-inositol-1,4,5-trisphosphate [nucleus] + H+ [nucleus]
   Genes: PLCB3

406. (No8) (HMR_8818No8)
   3.2051e-07 prot_Q8N3E9 [extracellular] + pmet_HMR_8818 [nucleus] -> 1,2-diacylglycerol-LD-TAG pool [nucleus] + D-myo-inositol-1,4,5-trisphosphate [nucleus] + H+ [nucleus]
   Genes: PLCD3

407. (No9) (HMR_8818No9)
   3.2051e-07 prot_Q9NQ66 [extracellular] + pmet_HMR_8818 [nucleus] -> 1,2-diacylglycerol-LD-TAG pool [nucleus] + D-myo-inositol-1,4,5-trisphosphate [nucleus] + H+ [nucleus]
   Genes: ENSG00000182621

408. (No10) (HMR_8818No10)
   3.2051e-07 prot_P51178 [extracellular] + pmet_HMR_8818 [nucleus] -> 1,2-diacylglycerol-LD-TAG pool [nucleus] + D-myo-inositol-1,4,5-trisphosphate [nucleus] + H+ [nucleus]
   Genes: PLCD1

409. (No11) (HMR_8818No11)
   3.2051e-07 prot_P16885 [extracellular] + pmet_HMR_8818 [nucleus] -> 1,2-diacylglycerol-LD-TAG pool [nucleus] + D-myo-inositol-1,4,5-trisphosphate [nucleus] + H+ [nucleus]
   Genes: ENSG00000197943

410. (No2) (HMR_8821No2)
   0.00060106 prot_Q99755 [extracellular] + pmet_HMR_8821 [nucleus] -> ADP [nucleus] + H+ [nucleus] + phosphatidylinositol-4,5-bisphosphate [nucleus]
   Genes: PIP5K1A

411. (No3) (HMR_8821No3)
   0.00060106 prot_Q5T9C9 [extracellular] + pmet_HMR_8821 [nucleus] -> ADP [nucleus] + H+ [nucleus] + phosphatidylinositol-4,5-bisphosphate [nucleus]
   Genes: PIP5KL1

412. (No4) (HMR_8821No4)
   0.00060106 prot_O60331 [extracellular] + pmet_HMR_8821 [nucleus] -> ADP [nucleus] + H+ [nucleus] + phosphatidylinositol-4,5-bisphosphate [nucleus]
   Genes: PIP5K1C

413. (No2) (HMR_8830No2)
   0.00010028 prot_Q9UBF8 [extracellular] + pmet_HMR_8830 [nucleus] -> 1-phosphatidyl-1D-myo-inositol-4-phosphate [nucleus] + ADP [nucleus] + H+ [nucleus]
   Genes: PI4KB

414. (No3) (HMR_8830No3)
   0.00010028 prot_Q9BTU6 [extracellular] + pmet_HMR_8830 [nucleus] -> 1-phosphatidyl-1D-myo-inositol-4-phosphate [nucleus] + ADP [nucleus] + H+ [nucleus]
   Genes: PI4K2A

415. (No4) (HMR_8830No4)
   0.00010028 prot_P42356 [extracellular] + pmet_HMR_8830 [nucleus] -> 1-phosphatidyl-1D-myo-inositol-4-phosphate [nucleus] + ADP [nucleus] + H+ [nucleus]
   Genes: PI4KA

416. (arm) (arm_HMR_8831)
   ATP + PI pool -> pmet_HMR_8831  (nucleus)
   Genes: PIP5K1B or PIP5K1A or PIP5KL1 or PIP5K1C

417. (No1) (HMR_8831No1)
   0.00060106 prot_O14986 [extracellular] + pmet_HMR_8831 [nucleus] -> 1-phosphatidyl-1D-myo-inositol-5-phosphate [nucleus] + ADP [nucleus]
   Genes: PIP5K1B

418. (arm) (arm_HMR_8826)
   1-phosphatidyl-1D-myo-inositol-5-phosphate + ATP -> pmet_HMR_8826  (nucleus)
   Genes: PIP4K2A or PIP4K2C or PIP4K2B

419. (No1) (HMR_8826No1)
   0.026455 prot_P48426 [extracellular] + pmet_HMR_8826 [nucleus] -> ADP [nucleus] + phosphatidylinositol-4,5-bisphosphate [nucleus]
   Genes: PIP4K2A

420. (No2) (HMR_8826No2)
   0.026455 prot_Q8TBX8 [extracellular] + pmet_HMR_8826 [nucleus] -> ADP [nucleus] + phosphatidylinositol-4,5-bisphosphate [nucleus]
   Genes: PIP4K2C

421. (No3) (HMR_8826No3)
   0.026455 prot_P78356 [extracellular] + pmet_HMR_8826 [nucleus] -> ADP [nucleus] + phosphatidylinositol-4,5-bisphosphate [nucleus]
   Genes: PIP4K2B

422. (No2) (HMR_8831No2)
   0.00060106 prot_Q99755 [extracellular] + pmet_HMR_8831 [nucleus] -> 1-phosphatidyl-1D-myo-inositol-5-phosphate [nucleus] + ADP [nucleus]
   Genes: PIP5K1A

423. (No3) (HMR_8831No3)
   0.00060106 prot_Q5T9C9 [extracellular] + pmet_HMR_8831 [nucleus] -> 1-phosphatidyl-1D-myo-inositol-5-phosphate [nucleus] + ADP [nucleus]
   Genes: PIP5KL1

424. (No4) (HMR_8831No4)
   0.00060106 prot_O60331 [extracellular] + pmet_HMR_8831 [nucleus] -> 1-phosphatidyl-1D-myo-inositol-5-phosphate [nucleus] + ADP [nucleus]
   Genes: PIP5K1C

425. (No1) (HMR_8833No1)
   H2O [nucleus] + PI pool [nucleus] + 3.2051e-07 prot_Q9NQ66 [extracellular] -> 1,2-diacylglycerol-LD-TAG pool [nucleus] + H+ [nucleus] + inositol-1-phosphate [nucleus]
   Genes: ENSG00000182621

426. (No2) (HMR_8810No2)
   2.8607e-07 prot_O15327 [extracellular] + pmet_HMR_8810 [nucleus] -> 1-phosphatidyl-1D-myo-inositol-3-phosphate [nucleus] + Pi [nucleus]
   Genes: INPP4B

427. (No2) (HMR_8819No2)
   7.7809e-07 prot_O00750 [extracellular] + pmet_HMR_8819 [nucleus] -> 1-phosphatidyl-1D-myo-inositol-3,4-bisphosphate [nucleus] + ADP [nucleus] + H+ [nucleus]
   Genes: PIK3C2B

428. (No3) (HMR_8819No3)
   7.7809e-07 prot_O75747 [extracellular] + pmet_HMR_8819 [nucleus] -> 1-phosphatidyl-1D-myo-inositol-3,4-bisphosphate [nucleus] + ADP [nucleus] + H+ [nucleus]
   Genes: PIK3C2G

429. (No2) (HMR_8808No2)
   2.8607e-07 prot_Q92835 [extracellular] + pmet_HMR_8808 [nucleus] -> 1-phosphatidyl-1D-myo-inositol-3,4-bisphosphate [nucleus] + Pi [nucleus]
   Genes: INPP5D

430. (No2) (HMR_8816No2)
   1.7361 prot_P48736 [extracellular] + pmet_HMR_8816 [nucleus] -> ADP [nucleus] + H+ [nucleus] + phosphatidylinositol-3,4,5-trisphosphate [nucleus]
   Genes: PIK3CG

431. (No3) (HMR_8816No3)
   1.7361 prot_P42336 [extracellular] + pmet_HMR_8816 [nucleus] -> ADP [nucleus] + H+ [nucleus] + phosphatidylinositol-3,4,5-trisphosphate [nucleus]
   Genes: PIK3CA

432. (No4) (HMR_8816No4)
   7.7809e-07 prot_O00329 [extracellular] + pmet_HMR_8816 [nucleus] -> ADP [nucleus] + H+ [nucleus] + phosphatidylinositol-3,4,5-trisphosphate [nucleus]
   Genes: PIK3CD